One subsystem of AGORA2 Enterococcus faecium 1230933, a genome-scale metabolic model of Enterococcus faecium 1230933, version 2.01: 4 reactions and 10 genes.

1. Retinol Dehydrogenase (All-Trans), EC 1.1.1.1, 1.1.1.105
   NAD+ + All-trans-Retinol <-> H+ + NADH + All-trans-Retinal  (cytosol)
   Genes: E6A31_RS13330 or WP_002287572.1 or EFPG_RS04785 or E6A31_RS00955 or E6A31_RS07060 or E6A31_RS07065 or EFPG_RS10700

2. Retinol Isomerase (11-Cis), EC 5.2.1.7
   All-trans-Retinol <-> 11-cis-retinol  (cytosol)
   Genes: tpiA

3. Long-Chain-Alcohol O-Fatty-Acyltransferase, EC 2.3.1.75, 2.3.1.76, 2.3.1.135
   Palmitoyl-CoA (n-C16:0CoA) + 11-cis-retinol <-> 11-Cis-Retinyl-Palmitate + CoA  (cytosol)
   Genes: EFPG_RS06720 or pta

4. Acyl-CoA:retinol O-acyltransferase
   Acyl coenzyme A + All-trans-Retinol <-> Retinyl Ester + CoA + H+  (cytosol)
   Genes: pta or EFPG_RS06720

Subsystem: Vitamin A metabolism